# Amino Sugar and Nucleotide Sugar Metabolism II (SMP0437709)

Organism: Alistipes indistinctus YIT 12060
Category: Metabolite Pathway / Metabolic
Propagated by homology from SMP0000906

## Description
The synthesis of amino sugars and nucleotide sugars starts with the phosphorylation of N-Acetylmuramic acid (MurNac) through its transport from the periplasmic space to the cytoplasm. Once in the cytoplasm, MurNac and water undergo a reversible reaction through a N-acetylmuramic acid 6-phosphate etherase, producing a D-lactic acid and N-Acetyl-D-Glucosamine 6-phosphate. This latter compound can also be introduced into the cytoplasm through a phosphorylating PTS permase in the inner membrane that allows for the transport of N-Acetyl-D-glucosamine from the periplasmic space. N-Acetyl-D-Glucosamine 6-phosphate can also be obtained from chitin dependent reactions. Chitin is hydrated through a bifunctional chitinase to produce chitobiose. This in turn gets hydrated by a beta-hexosaminidase to produce N-acetyl-D-glucosamine. The latter undergoes an atp dependent phosphorylation leading to the production of N-Acetyl-D-Glucosamine 6-phosphate. N-Acetyl-D-Glucosamine 6-phosphate is then be deacetylated in order to produce Glucosamine 6-phosphate through a N-acetylglucosamine-6-phosphate deacetylase. This compound can either be isomerized or deaminated into Beta-D-fructofuranose 6-phosphate through a glucosamine-fructose-6-phosphate aminotransferase and a glucosamine-6-phosphate deaminase respectively. Glucosamine 6-phosphate undergoes a reversible reaction to glucosamine 1 phosphate through a phosphoglucosamine mutase. This compound is then acetylated through a bifunctional protein glmU to produce a N-Acetyl glucosamine 1-phosphate. N-Acetyl glucosamine 1-phosphate enters the nucleotide sugar synthesis by reacting with UTP and hydrogen ion through a bifunctional protein glmU releasing pyrophosphate and a Uridine diphosphate-N-acetylglucosamine.This compound can either be isomerized into a UDP-N-acetyl-D-mannosamine or undergo a reaction with phosphoenolpyruvic acid through UDP-N-acetylglucosamine 1-carboxyvinyltransferase releasing a phosphate and a UDP-N-Acetyl-alpha-D-glucosamine-enolpyruvate. UDP-N-acetyl-D-mannosamine undergoes a NAD dependent dehydrogenation through a UDP-N-acetyl-D-mannosamine dehydrogenase, releasing NADH, a hydrogen ion and a UDP-N-Acetyl-alpha-D-mannosaminuronate, This compound is then used in the production of enterobacterial common antigens. UDP-N-Acetyl-alpha-D-glucosamine-enolpyruvate is reduced through a NADPH dependent UDP-N-acetylenolpyruvoylglucosamine reductase, releasing a NADP and a UDP-N-acetyl-alpha-D-muramate. This compound is involved in the D-glutamine and D-glutamate metabolism.